One subsystem of Lactobacillus crispatus strain UMNLC25 (Tjmoutinho/Lactobacillus), a genome-scale metabolic model of Lactobacillus crispatus: 11 reactions and 11 genes.
The model file names no subsystems; reactions are grouped by the subsystem or pathway that their identifiers have in BiGG, VMH, KEGG or MetaCyc, so a group may be only a fragment of its pathway.

1. Creatinine iminohydrolase, EC 3.5.4.1, 3.5.4.21
   H2O + H+ + Creatinine <=> NH3 + N-Methylhydantoin  (cytosol)
   Genes: 47770__SBML_DOTXSBML_DOT__peg_._2062

2. 1-Pyrroline-4-hydroxy-2-carboxylate aminohydrolase (decyclizing), EC 3.5.4.22
   NH3 + 2,5-Dioxopentanoate => H2O + H+ + 1-Pyrroline-4-hydroxy-2-carboxylate  (cytosol)
   Genes: 47770__SBML_DOTXSBML_DOT__peg_._2064

3. L-glutamate 5-semialdehyde dehydratase (spontaneous)
   L-Glutamate5-semialdehyde => H2O + H+ + 1-Pyrroline-5-carboxylate  (cytosol)

4. gamma-glutamyl-gamma aminobutyric acid dehydrogenase, EC 1.2.1.-
   H2O + NADP + gamma-glutamyl-gamma-butyraldehyde => NADPH + 2 H+ + gamma-Glutamyl-GABA  (cytosol)
   Genes: 47770__SBML_DOTXSBML_DOT__peg_._2016

5. L-Arginine iminohydrolase, EC 3.5.3.6
   H2O + L-Arginine => NH3 + Citrulline  (cytosol)
   Genes: 47770__SBML_DOTXSBML_DOT__peg_._621 or 47770__SBML_DOTXSBML_DOT__peg_._621

6. N2-Acetyl-L-ornithine amidohydrolase, EC 3.5.1.14, 3.5.1.16
   H2O + N-Acetylornithine <=> Acetate + Ornithine  (cytosol)
   Genes: 47770__SBML_DOTXSBML_DOT__peg_._2088 or 47770__SBML_DOTXSBML_DOT__peg_._2089

7. L-ornithine carboxy-lyase (putrescine-forming), EC 4.1.1.17
   Ornithine + H+ => CO2 + Putrescine  (cytosol)
   Genes: 47770__SBML_DOTXSBML_DOT__peg_._1757 or 47770__SBML_DOTXSBML_DOT__peg_._2010

8. Carbamoyl-phosphate:L-ornithine carbamoyltransferase, EC 2.1.3.3
   Ornithine + Carbamoylphosphate => Phosphate + H+ + Citrulline  (cytosol)
   Genes: 47770__SBML_DOTXSBML_DOT__peg_._618 or 47770__SBML_DOTXSBML_DOT__peg_._619 or 47770__SBML_DOTXSBML_DOT__peg_._620

9. 4-aminobutanal:NAD+ 1-oxidoreductase, EC 1.2.1.-, 1.2.1.19, 1.2.1.3
   H2O + NAD + 4-Aminobutanal => NADH + 2 H+ + GABA  (cytosol)
   Genes: 47770__SBML_DOTXSBML_DOT__peg_._2016

10. rxn05126, EC 1.2.1.-
   H2O + NAD + gamma-glutamyl-gamma-butyraldehyde => NADH + 2 H+ + gamma-Glutamyl-GABA  (cytosol)
   Genes: 47770__SBML_DOTXSBML_DOT__peg_._2016

11. N2-succinyl-L-arginine iminohydrolase (decarboxylating), EC 2.6.1.69, 3.5.3.23
   2 H2O + 2 H+ + N2-Succinyl-L-arginine => CO2 + 2 NH3 + N2-Succinyl-L-ornithine  (cytosol)
   Genes: 47770__SBML_DOTXSBML_DOT__peg_._621

Genes: 47770__SBML_DOTXSBML_DOT__peg_._2062, 47770__SBML_DOTXSBML_DOT__peg_._1757, 47770__SBML_DOTXSBML_DOT__peg_._2010, 47770__SBML_DOTXSBML_DOT__peg_._2064, 47770__SBML_DOTXSBML_DOT__peg_._2016, 47770__SBML_DOTXSBML_DOT__peg_._621, 47770__SBML_DOTXSBML_DOT__peg_._2088, 47770__SBML_DOTXSBML_DOT__peg_._2089, 47770__SBML_DOTXSBML_DOT__peg_._618, 47770__SBML_DOTXSBML_DOT__peg_._619, 47770__SBML_DOTXSBML_DOT__peg_._620

Subsystem: Arginine and proline metabolism